Lactobacillus rhamnosus strain 390_LRHA (Tjmoutinho/Lactobacillus): Reactions with no subsystem (part 1 of 3)
Organism: Lacticaseibacillus rhamnosus
301 reactions and 227 genes.

1. N-Acyl-L-aspartate amidohydrolase (rxn00390_c), EC 3.5.1.15
   H2O + N-Acyl-L-aspartate <=> L-Aspartate + Carboxylic acid  (cytosol)
   Genes: 47715__SBML_DOTjSBML_DOT__peg_._2326

2. aminopeptidase (rxn12637_c), EC 3.4.13.18
   H2O + gly-asp-L <=> Glycine + L-Aspartate  (cytosol)
   Genes: 47715__SBML_DOTjSBML_DOT__peg_._1932 or (47715__SBML_DOTjSBML_DOT__peg_._1008 or 47715__SBML_DOTjSBML_DOT__peg_._237)

3. Gly-Phe aminopeptidase (rxn12846_c), EC 3.4.11.2
   H2O + Gly-Phe <=> Glycine + L-Phenylalanine  (cytosol)
   Genes: 47715__SBML_DOTjSBML_DOT__peg_._1932 or (47715__SBML_DOTjSBML_DOT__peg_._1008 or 47715__SBML_DOTjSBML_DOT__peg_._237)

4. aminopeptidase (rxn12641_c), EC 3.4.13.18
   H2O + L-alanylglycine <=> Glycine + L-Alanine  (cytosol)
   Genes: 47715__SBML_DOTjSBML_DOT__peg_._1932 or (47715__SBML_DOTjSBML_DOT__peg_._1008 or 47715__SBML_DOTjSBML_DOT__peg_._237)

5. Gly-Try aminopeptidase (rxn12847_c), EC 3.4.11.2
   H2O + Gly-Tyr <=> Glycine + L-Tyrosine  (cytosol)
   Genes: 47715__SBML_DOTjSBML_DOT__peg_._1932 or (47715__SBML_DOTjSBML_DOT__peg_._1008 or 47715__SBML_DOTjSBML_DOT__peg_._237)

6. aminopeptidase (rxn12646_c), EC 3.4.13.18
   H2O + Gly-Gln <=> Glycine + L-Glutamine  (cytosol)
   Genes: 47715__SBML_DOTjSBML_DOT__peg_._1932 or (47715__SBML_DOTjSBML_DOT__peg_._1008 or 47715__SBML_DOTjSBML_DOT__peg_._237)

7. Gly-Cys aminopeptidase (rxn12844_c), EC 3.4.11.2
   H2O + Gly-Cys <=> Glycine + L-Cysteine  (cytosol)
   Genes: 47715__SBML_DOTjSBML_DOT__peg_._1932 or (47715__SBML_DOTjSBML_DOT__peg_._1008 or 47715__SBML_DOTjSBML_DOT__peg_._237)

8. methionyl aminopeptidase (rxn12634_c)
   H2O + gly-glu-L <=> L-Glutamate + Glycine  (cytosol)
   Genes: 47715__SBML_DOTjSBML_DOT__peg_._1932 or (47715__SBML_DOTjSBML_DOT__peg_._1008 or 47715__SBML_DOTjSBML_DOT__peg_._237)

9. 10-Formyltetrahydrofolate:L-glutamate ligase (ADP-forming) (rxn01210_c), EC 6.3.2.12, 6.3.2.17
   ATP + L-Glutamate + 10-Formyltetrahydrofolate => ADP + Phosphate + H+ + 10-Formyl-THF-L-glutamate  (cytosol)
   Genes: 47715__SBML_DOTjSBML_DOT__peg_._2540 and 47715__SBML_DOTjSBML_DOT__peg_._2540

10. methionyl aminopeptidase (rxn12640_c)
   H2O + ala-L-glu-L <=> L-Glutamate + L-Alanine  (cytosol)
   Genes: 47715__SBML_DOTjSBML_DOT__peg_._1932 or (47715__SBML_DOTjSBML_DOT__peg_._1008 or 47715__SBML_DOTjSBML_DOT__peg_._237)

11. 4-Hydroxy-L-glutamate:2-oxoglutarate aminotransferase (rxn02339_c), EC 2.6.1.23
   2-Oxoglutarate + 4-Hydroxy-L-glutamate <=> L-Glutamate + 4-Hydroxy-2-oxoglutarate  (cytosol)
   Genes: 47715__SBML_DOTjSBML_DOT__peg_._1009 or 47715__SBML_DOTjSBML_DOT__peg_._2491

12. ATP:L-glutamate 1-phosphotransferase (rxn00181_c), EC 2.7.2.13
   ATP + L-Glutamate + H+ <=> ADP + L-Glutamyl 1-phosphate  (cytosol)
   Genes: 47715__SBML_DOTjSBML_DOT__peg_._1719

13. GramPositiveBiomass auto biomass (bio1)
   41.2914 ATP + 0.00793966 NAD + 0.00793966 NADP + 0.00793966 CoA + 0.00793966 FAD + 0.00793966 Pyridoxal phosphate + 0.00793966 S-Adenosyl-L-methionine + 0.261005 L-Glutamate + 0.00793966 Heme + 0.00793966 Mn2+ + 0.409331 Glycine + 0.00793966 Zn2+ + 0.267561 L-Alanine + 0.0424026 GTP + 0.323695 L-Lysine + 0.148326 L-Aspartate + 0.00793966 GSH + 0.00793966 Sulfate + 0.193398 L-Arginine + 0.0261242 CTP + 0.261005 L-Glutamine + 0.216753 L-Serine + 0.00793966 TPP + 0.00793966 Cu2+ + 0.113498 L-Methionine + 0.0282247 UTP + 0.00793966 Ca2+ + 0.0544956 L-Tryptophan + 0.176189 L-Phenylalanine + 41.257 H+ + 0.11104 L-Tyrosine + 0.056954 L-Cysteine + 0.00793966 Tetrahydrofolate + 0.00793966 Cl- + 0.34746 L-Leucine + 0.0143455 dATP + 0.00793966 Putrescine + 0.0819482 L-Histidine + 0.161028 L-Proline + 0.148326 L-Asparagine + 0.00793966 Co2+ + 0.307716 L-Valine + 0.186842 L-Threonine + 0.00793966 Calomide + 0.00793966 10-Formyltetrahydrofolate + 0.00793966 K+ + 0.00793966 Riboflavin + 0.0125288 dGTP + 0.00793966 Mg + 0.00793966 Spermidine + 0.270429 L-Isoleucine + 0.00793966 5-Methyltetrahydrofolate + 0.0125288 dCTP + 0.0143455 TTP + 0.00793966 Siroheme + 0.00180606 Bactoprenyl diphosphate + 0.00793966 Fe2+ + 0.00793966 fe3 + 0.00180606 tcam + 0.00793966 ACP + 0.00793966 2-Demethylmenaquinone 8 + 0.00793966 Menaquinone 8 + 0.00858713 phosphatidylethanolamine dioctadecanoyl + 0.00858713 Phosphatidylglycerol dioctadecanoyl + 0.00793966 Ubiquinone-8 + 0.00180606 Peptidoglycan polymer (n subunits) + 0.00180606 glycerol teichoic acid (n=45), linked, unsubstituted + 0.00180606 glycerol teichoic acid (n=45), linked, D-ala substituted + 0.00180606 glycerol teichoic acid (n=45), linked, glucose substituted + 0.00858713 Diisoheptadecanoylphosphatidylethanolamine + 0.00858713 Dianteisoheptadecanoylphosphatidylethanolamine + 0.00858713 Diisoheptadecanoylphosphatidylglycerol + 0.00858713 Dianteisoheptadecanoylphosphatidylglycerol + 0.00180606 Stearoyllipoteichoic acid (n=24), linked, unsubstituted + 0.00180606 Isoheptadecanoyllipoteichoic acid (n=24), linked, unsubstituted + 0.00180606 Anteisoheptadecanoyllipoteichoic acid (n=24), linked, unsubstituted + 0.00180606 Stearoyllipoteichoic acid (n=24), linked, glucose substituted + 0.00180606 Isoheptadecanoyllipoteichoic acid (n=24), linked, glucose substituted + 0.00180606 Anteisoheptadecanoyllipoteichoic acid (n=24), linked, glucose substituted + 0.00180606 Stearoyllipoteichoic acid (n=24), linked, N-acetyl-D-glucosamine + 0.00180606 Isoheptadecanoyllipoteichoic acid (n=24), linked, N-acetyl-D-glucosamine + 0.00180606 Anteisoheptadecanoyllipoteichoic acid (n=24), linked, N-acetyl-D-glucosamine + 0.00180606 Stearoyllipoteichoic acid (n=24), linked, D-alanine substituted + 0.00180606 Isoheptadecanoyllipoteichoic acid (n=24), linked, D-alanine substituted + 0.00180606 Anteisoheptadecanoyllipoteichoic acid (n=24), linked, D-alanine substituted + 0.00858713 Stearoylcardiolipin (B. subtilis) + 0.00858713 Isoheptadecanoylcardiolipin (B. subtilis) + 0.00858713 Anteisoheptadecanoylcardiolipin (B. subtilis) + Protein biosynthesis + DNA replication + RNA transcription => 45.354 H2O + 41.257 ADP + 41.2491 Phosphate + 0.184895 PPi + 0.00793966 Dimethylbenzimidazole + 0.00793966 Cobinamide + Biomass + 0.00793966 apo-ACP + 0.00722423 Peptidoglycan polymer (n-1 subunits)  (cytosol)

14. Peptidoglycan subunit synthesis (rxn10199_c)
   Undecaprenyl-diphospho-N-acetylmuramoyl--N-acetylglucosamine-L-ala-D-glu-meso-2-6-diaminopimeloyl-D-ala-D-ala + Peptidoglycan polymer (n-1 subunits) <=> Bactoprenyl diphosphate + Peptidoglycan polymer (n subunits)  (cytosol)
   Genes: 47715__SBML_DOTjSBML_DOT__peg_._1037 or 47715__SBML_DOTjSBML_DOT__peg_._2496 or 47715__SBML_DOTjSBML_DOT__peg_._296

15. Teichoic acid (glucose substituted) export (rxn10195_c), EC 3.6.3.40
   Prenol-45n teichoic acid-glucose substituted + Peptidoglycan polymer (n-1 subunits) => H+ + Undecaprenylphosphate + glycerol teichoic acid (n=45), linked, glucose substituted  (cytosol)

16. Teichoic acid (D-alanine substituted) export (rxn10196_c), EC 3.6.3.40
   Prenol-45n teichoic acid-alanine substituted + Peptidoglycan polymer (n-1 subunits) => H+ + Undecaprenylphosphate + glycerol teichoic acid (n=45), linked, D-ala substituted  (cytosol)

17. Teichoic acid (unsubstituted) export (rxn10194_c), EC 3.6.3.40
   Prenol-45n teichoic acid + Peptidoglycan polymer (n-1 subunits) => H+ + Undecaprenylphosphate + glycerol teichoic acid (n=45), linked, unsubstituted  (cytosol)

18. methionyl aminopeptidase (rxn12644_c)
   H2O + ala-L-Thr-L <=> L-Alanine + L-Threonine  (cytosol)
   Genes: 47715__SBML_DOTjSBML_DOT__peg_._1932 or (47715__SBML_DOTjSBML_DOT__peg_._1008 or 47715__SBML_DOTjSBML_DOT__peg_._237)

19. aminopeptidase (rxn12639_c), EC 3.4.13.18
   H2O + Ala-Gln <=> L-Alanine + L-Glutamine  (cytosol)
   Genes: 47715__SBML_DOTjSBML_DOT__peg_._1932 or (47715__SBML_DOTjSBML_DOT__peg_._1008 or 47715__SBML_DOTjSBML_DOT__peg_._237)

20. aminopeptidase (rxn12633_c), EC 3.4.13.18
   H2O + ala-L-asp-L <=> L-Alanine + L-Aspartate  (cytosol)
   Genes: 47715__SBML_DOTjSBML_DOT__peg_._1932 or (47715__SBML_DOTjSBML_DOT__peg_._1008 or 47715__SBML_DOTjSBML_DOT__peg_._237)

21. aminopeptidase (rxn12642_c), EC 3.4.13.18
   H2O + Ala-His <=> L-Alanine + L-Histidine  (cytosol)
   Genes: 47715__SBML_DOTjSBML_DOT__peg_._1932 or (47715__SBML_DOTjSBML_DOT__peg_._1008 or 47715__SBML_DOTjSBML_DOT__peg_._237)

22. methionyl aminopeptidase (rxn12636_c)
   H2O + H+ + met-L-ala-L <=> L-Alanine + L-Methionine  (cytosol)
   Genes: 47715__SBML_DOTjSBML_DOT__peg_._1932 or (47715__SBML_DOTjSBML_DOT__peg_._1008 or 47715__SBML_DOTjSBML_DOT__peg_._237)

23. aminopeptidase (rxn12635_c), EC 3.4.13.18
   H2O + Gly-Met <=> Glycine + L-Methionine  (cytosol)
   Genes: 47715__SBML_DOTjSBML_DOT__peg_._1932 or (47715__SBML_DOTjSBML_DOT__peg_._1008 or 47715__SBML_DOTjSBML_DOT__peg_._237)

24. Gly-Leu aminopeptidase (rxn12845_c), EC 3.4.11.2
   H2O + Gly-Leu <=> Glycine + L-Leucine  (cytosol)
   Genes: 47715__SBML_DOTjSBML_DOT__peg_._1932 or (47715__SBML_DOTjSBML_DOT__peg_._1008 or 47715__SBML_DOTjSBML_DOT__peg_._237)

25. Glycodeoxycholate amidohydrolase (rxn03094_c), EC 3.5.1.24
   H2O + Glycodeoxycholate <=> Glycine + Deoxycholate  (cytosol)
   Genes: 47715__SBML_DOTjSBML_DOT__peg_._2905

26. methionyl aminopeptidase (rxn12645_c)
   H2O + gly-asn-L <=> Glycine + L-Asparagine  (cytosol)
   Genes: 47715__SBML_DOTjSBML_DOT__peg_._1932 or (47715__SBML_DOTjSBML_DOT__peg_._1008 or 47715__SBML_DOTjSBML_DOT__peg_._237)

27. Taurodeoxycholate amidohydrolase (rxn03095_c), EC 3.5.1.24
   H2O + Taurodeoxycholate <=> Taurine + Deoxycholate  (cytosol)
   Genes: 47715__SBML_DOTjSBML_DOT__peg_._2905

28. N(alpha)-Benzyloxycarbonyl-L-leucine urethanehydrolase (rxn01854_c), EC 3.5.1.64
   H2O + H+ + N(alpha)-Benzyloxycarbonyl-L-leucine <=> CO2 + L-Leucine + Phenylcarbinol  (cytosol)
   Genes: 47715__SBML_DOTjSBML_DOT__peg_._2393

29. L-Histidinol:NAD+ oxidoreductase (rxn00859_c), EC 1.1.1.23
   H2O + 2 NAD + L-Histidinol <=> 2 NADH + 3 H+ + L-Histidine  (cytosol)
   Genes: 47715__SBML_DOTjSBML_DOT__peg_._636

30. thiazole phosphate synthesis (rxn09310_c)
   ATP + L-Tyrosine + L-Cysteine + 1-deoxy-D-xylulose5-phosphate => H2O + CO2 + PPi + AMP + L-Alanine + 2 H+ + 4-Methyl-5--2-phosphoethyl-thiazole + 4-Hydroxy-benzylalcohol  (cytosol)
   Genes: 47715__SBML_DOTjSBML_DOT__peg_._1478

31. O-Acylcarnitine acylhydrolase (rxn06062_c), EC 3.1.1.28
   H2O + O-Acylcarnitine <=> Carboxylic acid + H+ + Carnitine  (cytosol)
   Genes: 47715__SBML_DOTjSBML_DOT__peg_._1670

32. Acyl-CoA hydrolase (rxn05824_c), EC 3.1.2.18, 3.1.2.19, 3.1.2.20
   H2O + Acyl-CoA <=> CoA + Carboxylic acid + 2 H+  (cytosol)
   Genes: 47715__SBML_DOTjSBML_DOT__peg_._130 or 47715__SBML_DOTjSBML_DOT__peg_._2756

33. palmitoyl-lipoteichoic acid synthesis (n=24), linked, glucose substituted (rxn10298_c), EC 2.4.1.52
   24 UDP-glucose + Palmitoyllipoteichoic acid (n=24), linked, unsubstituted <=> 24 UDP + Palmitoyllipoteichoic acid (n=24), linked, glucose substituted  (cytosol)
   Genes: 47715__SBML_DOTjSBML_DOT__peg_._1011 or 47715__SBML_DOTjSBML_DOT__peg_._1184 or 47715__SBML_DOTjSBML_DOT__peg_._1185 or 47715__SBML_DOTjSBML_DOT__peg_._927 or 47715__SBML_DOTjSBML_DOT__peg_._998

34. FACOAL160(ISO) (rxn05250_c), EC 6.2.1.3
   ATP + CoA + fa6 => PPi + AMP + fa6coa  (cytosol)
   Genes: 47715__SBML_DOTjSBML_DOT__peg_._873

35. 14-methyl-pentadecanoyl-ACP:[acyl-carrier-protein] transferase (rxn05456_c), EC 2.3.1.0
   CoA + 2 H+ + 14-methyl-pentadecanoyl-ACP <=> fa6coa + ACP  (cytosol)
   Genes: 47715__SBML_DOTjSBML_DOT__peg_._2279

36. [Acyl-carrier-protein] acetyltransferase (rxn05457_c)
   CoA + Myristoyl-ACP <=> Myristoyl-CoA + ACP  (cytosol)
   Genes: 47715__SBML_DOTjSBML_DOT__peg_._2279

37. stearyl-ACP:[acyl-carrier-protein] transferase (rxn05459_c), EC 2.3.1.3
   CoA + H+ + Octodecanoyl-ACP <=> strcoa + ACP  (cytosol)
   Genes: 47715__SBML_DOTjSBML_DOT__peg_._2279

38. 13-methyl-tetra-decanoyl-ACP:[acyl-carrier-protein] transferase (rxn05453_c), EC 2.3.1.0
   CoA + 2 H+ + 13-methyl-tetra-decanoyl-ACP <=> fa3coa + ACP  (cytosol)
   Genes: 47715__SBML_DOTjSBML_DOT__peg_._2279

39. 2-methylbutanoyl-CoA:[acyl-carrier-protein] transferase (rxn05358_c), EC 2.3.1.0
   2-Methylbutyryl-CoA + ACP <=> CoA + H+ + 2-methylbutyryl-ACP  (cytosol)
   Genes: 47715__SBML_DOTjSBML_DOT__peg_._2279

40. 4-methyl-3-oxo-hexanoyl-ACP:malonyl-[acyl-carrier-protein] C-acyltransferase (decarboxylating) (rxn05359_c), EC 2.3.1.0
   Malonyl-acyl-carrierprotein- + 2-methylbutyryl-ACP => CO2 + ACP + 4-methyl-3-oxo-hexanoyl-ACP  (cytosol)
   Genes: 47715__SBML_DOTjSBML_DOT__peg_._2277 and 47715__SBML_DOTjSBML_DOT__peg_._2282

41. 2-methylpropionyl-CoA:[acyl-carrier-protein] transferase (rxn05408_c), EC 2.3.1.0
   Isobutyryl-CoA + ACP <=> CoA + H+ + isobutyryl-ACP  (cytosol)
   Genes: 47715__SBML_DOTjSBML_DOT__peg_._2279

42. 2-methylpropionyl-ACP:malonyl-[acyl-carrier-protein] C-acyltransferase (decarboxylating) (rxn05409_c), EC 2.3.1.0
   Malonyl-acyl-carrierprotein- + isobutyryl-ACP => CO2 + ACP + 4-methyl-3-oxo-pentanoyl-ACP  (cytosol)
   Genes: 47715__SBML_DOTjSBML_DOT__peg_._2277 and 47715__SBML_DOTjSBML_DOT__peg_._2282

43. 14-methyl-hexa-decanoyl-ACP:[acyl-carrier-protein] transferase (rxn05452_c), EC 2.3.1.0
   CoA + 2 H+ + 14-methyl-hexa-decanoyl-ACP <=> fa12coa + ACP  (cytosol)
   Genes: 47715__SBML_DOTjSBML_DOT__peg_._2279

44. anteisoheptadecanoyl-glycerol-3-phosphate O-acyltransferase (rxn10206_c), EC 2.3.1.15
   Glycerol-3-phosphate + fa12coa => CoA + 1-anteisoheptadecanoyl-sn-glycerol 3-phosphate  (cytosol)

45. anteisoheptadecanoyl-1-acylglycerol-3-phosphate O-acyltransferase (rxn10215_c), EC 2.3.1.51
   fa12coa + 1-anteisoheptadecanoyl-sn-glycerol 3-phosphate => CoA + H+ + 1,2-dianteisoheptadecanoyl-sn-glycerol 3-phosphate  (cytosol)

46. anteisoheptadecanoyl-Diacylglycerol kinase (rxn10254_c), EC 2.7.1.107
   ATP + 1,2-Dianteisoheptadecanoyl-sn-glycerol <=> ADP + 1,2-dianteisoheptadecanoyl-sn-glycerol 3-phosphate  (cytosol)
   Genes: 47715__SBML_DOTjSBML_DOT__peg_._152

47. anteisoheptadecanoyl-phosphatidate cytidylyltransferase (rxn10221_c), EC 2.7.7.41
   CTP + 1,2-dianteisoheptadecanoyl-sn-glycerol 3-phosphate <=> PPi + H+ + CDP-1,2-dianteisoheptadecanoylglycerol  (cytosol)
   Genes: 47715__SBML_DOTjSBML_DOT__peg_._1799

48. anteisoheptadecanoyl-CDPdiacylglycerol:sn-glycerol-3-phosphate 3-phosphatidyltransferase (rxn10260_c), EC 2.7.8.5
   Glycerol-3-phosphate + CDP-1,2-dianteisoheptadecanoylglycerol <=> CMP + Dianteisoheptadecanoylphosphatidylglycerophosphate  (cytosol)
   Genes: 47715__SBML_DOTjSBML_DOT__peg_._1929

49. anteisoheptadecanoyl-Phosphatidylglycerophosphate phosphohydrolase (rxn10266_c), EC 3.1.3.27
   H2O + Dianteisoheptadecanoylphosphatidylglycerophosphate => Phosphate + H+ + Dianteisoheptadecanoylphosphatidylglycerol  (cytosol)

50. anteisoheptadecanoyl-cardiolipin synthase (rxn10338_c)
   2 Dianteisoheptadecanoylphosphatidylglycerol => Glycerol + Anteisoheptadecanoylcardiolipin (B. subtilis)  (cytosol)

51. Glycerophosphodiester phosphodiesterase (Glycerophosphoglycerol) (rxn08669_c), EC 3.1.4.46
   H2O + Glycerophosphoglycerol <=> H+ + Glycerol-3-phosphate + Glycerol  (cytosol)
   Genes: 47715__SBML_DOTjSBML_DOT__peg_._1033 or 47715__SBML_DOTjSBML_DOT__peg_._2328 or 47715__SBML_DOTjSBML_DOT__peg_._289

52. isopentadecanoyl-CDPdiacylglycerol:sn-glycerol-3-phosphate 3-phosphatidyltransferase (rxn10262_c), EC 2.7.8.5
   Glycerol-3-phosphate + CDP-1,2-diisopentadecanoylglycerol <=> CMP + Diisopentadecanoylphosphatidylglycerophosphate  (cytosol)
   Genes: 47715__SBML_DOTjSBML_DOT__peg_._1929

53. anteisopentadecanoyl-CDPdiacylglycerol:sn-glycerol-3-phosphate 3-phosphatidyltransferase (rxn10263_c), EC 2.7.8.5
   Glycerol-3-phosphate + CDP-1,2-dianteisopentadecanoylglycerol <=> CMP + Dianteisopentadecanoylphosphatidylglycerophosphate  (cytosol)
   Genes: 47715__SBML_DOTjSBML_DOT__peg_._1929

54. Phosphatidylglycerol synthase (n-C16:0) (rxn09111_c), EC 2.7.8.5
   Glycerol-3-phosphate + CDP-1,2-dihexadecanoylglycerol <=> CMP + Phosphatidylglycerophosphate dihexadecanoyl  (cytosol)
   Genes: 47715__SBML_DOTjSBML_DOT__peg_._1929

55. Phosphatidylglycerol synthase (n-C18:1) (rxn09114_c), EC 2.7.8.5
   Glycerol-3-phosphate + CDP-1,2-dioctadec-11-enoylglycerol <=> CMP + Phosphatidylglycerophosphate dioctadec-11-enoyl  (cytosol)
   Genes: 47715__SBML_DOTjSBML_DOT__peg_._1929

56. isohexadecanoyl-CDPdiacylglycerol:sn-glycerol-3-phosphate 3-phosphatidyltransferase (rxn10264_c), EC 2.7.8.5
   Glycerol-3-phosphate + CDP-1,2-diisohexadecanoylglycerol <=> CMP + Diisohexadecanoylphosphatidylglycerophosphate  (cytosol)
   Genes: 47715__SBML_DOTjSBML_DOT__peg_._1929

57. glycerol-3-phosphate dehydrogenase (menaquinone-8) (rxn08557_c), EC 1.1.99.5
   Glycerol-3-phosphate + Menaquinone 8 => Glycerone-phosphate + Menaquinol 8  (cytosol)
   Genes: 47715__SBML_DOTjSBML_DOT__peg_._883

58. Phosphatidylglycerol synthase (n-C18:0) (rxn09113_c), EC 2.7.8.5
   Glycerol-3-phosphate + CDP-1,2-dioctadecanoylglycerol <=> CMP + Phosphatidylglycerophosphate dioctadecanoyl  (cytosol)
   Genes: 47715__SBML_DOTjSBML_DOT__peg_._1929

59. Phosphatidylglycerol synthase (n-C14:1) (rxn09110_c), EC 2.7.8.5
   Glycerol-3-phosphate + CDP-1,2-ditetradec-7-enoylglycerol <=> CMP + Phosphatidylglycerophosphate ditetradec-7-enoyl  (cytosol)
   Genes: 47715__SBML_DOTjSBML_DOT__peg_._1929

60. Phosphatidylglycerol synthase (n-C14:0) (rxn09109_c), EC 2.7.8.5
   Glycerol-3-phosphate + CDP-1,2-ditetradecanoylglycerol <=> CMP + Phosphatidylglycerophosphate ditetradecanoyl  (cytosol)
   Genes: 47715__SBML_DOTjSBML_DOT__peg_._1929

61. isoheptadecanoyl-CDPdiacylglycerol:sn-glycerol-3-phosphate 3-phosphatidyltransferase (rxn10259_c), EC 2.7.8.5
   Glycerol-3-phosphate + CDP-1,2-diisoheptadecanoylglycerol <=> CMP + Diisoheptadecanoylphosphatidylglycerophosphate  (cytosol)
   Genes: 47715__SBML_DOTjSBML_DOT__peg_._1929

62. isoheptadecanoyl-Phosphatidylglycerophosphate phosphohydrolase (rxn10265_c), EC 3.1.3.27
   H2O + Diisoheptadecanoylphosphatidylglycerophosphate => Phosphate + H+ + Diisoheptadecanoylphosphatidylglycerol  (cytosol)

63. isoheptadecanoyl-cardiolipin synthase (rxn10337_c)
   2 Diisoheptadecanoylphosphatidylglycerol => Glycerol + Isoheptadecanoylcardiolipin (B. subtilis)  (cytosol)

64. isotetradecanoyl-CDPdiacylglycerol:sn-glycerol-3-phosphate 3-phosphatidyltransferase (rxn10261_c), EC 2.7.8.5
   Glycerol-3-phosphate + CDP-1,2-diisotetradecanoylglycerol <=> CMP + Diisotetradecanoylphosphatidylglycerophosphate  (cytosol)
   Genes: 47715__SBML_DOTjSBML_DOT__peg_._1929

65. Phosphatidylglycerol synthase (n-C12:0) (rxn09108_c), EC 2.7.8.5
   Glycerol-3-phosphate + CDP-1,2-didodecanoylglycerol <=> CMP + Phosphatidylglycerophosphate didodecanoyl  (cytosol)
   Genes: 47715__SBML_DOTjSBML_DOT__peg_._1929

66. Phosphatidylglycerol synthase (n-C16:1) (rxn09112_c), EC 2.7.8.5
   Glycerol-3-phosphate + CDP-1,2-dihexadec-9-enoylglycerol <=> CMP + Phosphatidylglycerophosphate dihexadec-9-enoyl  (cytosol)
   Genes: 47715__SBML_DOTjSBML_DOT__peg_._1929

67. Lysophospholipase L2 (2-acylglycerophosphotidate, n-C18:0) (rxn08822_c), EC 3.1.1.5
   2 H+ + Glycerol-3-phosphate + ocdca => H2O + 2-octadecanoyl-sn-glycerol 3-phosphate  (cytosol)

68. Phospholipase A1 (phosphatidate, n-C18:0) (periplasm) (rxn09128_c), EC 3.1.1.32
   H+ + ocdca + 2-octadecanoyl-sn-glycerol 3-phosphate => H2O + 1,2-dioctadecanoyl-sn-glycerol 3-phosphate  (cytosol)

69. CDP-diacylglycerol synthetase (n-C18:0) (rxn08311_c), EC 2.7.7.41
   CTP + 1,2-dioctadecanoyl-sn-glycerol 3-phosphate <=> PPi + H+ + CDP-1,2-dioctadecanoylglycerol  (cytosol)
   Genes: 47715__SBML_DOTjSBML_DOT__peg_._1799

70. diacylglycerol kinase (n-C18:0) (rxn08299_c), EC 2.7.1.107
   ATP + 1,2-Diacyl-sn-glycerol dioctadecanoyl <=> ADP + 1,2-dioctadecanoyl-sn-glycerol 3-phosphate  (cytosol)
   Genes: 47715__SBML_DOTjSBML_DOT__peg_._152

71. isoheptadecanoyl-glycerol-3-phosphate O-acyltransferase (rxn10205_c), EC 2.3.1.15
   Glycerol-3-phosphate + fa11coa => CoA + 1-isoheptadecanoyl-sn-glycerol 3-phosphate  (cytosol)

72. isoheptadecanoyl-1-acylglycerol-3-phosphate O-acyltransferase (rxn10214_c), EC 2.3.1.51
   fa11coa + 1-isoheptadecanoyl-sn-glycerol 3-phosphate => CoA + H+ + 1,2-diisoheptadecanoyl-sn-glycerol 3-phosphate  (cytosol)

73. isoheptadecanoyl-Diacylglycerol kinase (rxn10253_c), EC 2.7.1.107
   ATP + 1,2-Diisoheptadecanoyl-sn-glycerol <=> ADP + 1,2-diisoheptadecanoyl-sn-glycerol 3-phosphate  (cytosol)
   Genes: 47715__SBML_DOTjSBML_DOT__peg_._152

74. isoheptadecanoyl-phosphatidate cytidylyltransferase (rxn10220_c), EC 2.7.7.41
   CTP + 1,2-diisoheptadecanoyl-sn-glycerol 3-phosphate <=> PPi + H+ + CDP-1,2-diisoheptadecanoylglycerol  (cytosol)
   Genes: 47715__SBML_DOTjSBML_DOT__peg_._1799

75. isoheptadecanoyl-CDPdiacylglycerol-serine O-phosphatidyltransferase (rxn10226_c), EC 2.7.8.8
   L-Serine + CDP-1,2-diisoheptadecanoylglycerol => CMP + 2 H+ + Diisoheptadecanoylphosphatidylserine  (cytosol)

76. isoheptadecanoyl-phosphatidylserine decarboxylase (rxn10232_c), EC 4.1.1.65
   2 H+ + Diisoheptadecanoylphosphatidylserine => CO2 + Diisoheptadecanoylphosphatidylethanolamine  (cytosol)

77. anteisoheptadecanoyl-CDPdiacylglycerol-serine O-phosphatidyltransferase (rxn10227_c), EC 2.7.8.8
   L-Serine + CDP-1,2-dianteisoheptadecanoylglycerol => CMP + 2 H+ + Dianteisoheptadecanoylphosphatidylserine  (cytosol)

78. anteisoheptadecanoyl-phosphatidylserine decarboxylase (rxn10233_c), EC 4.1.1.65
   2 H+ + Dianteisoheptadecanoylphosphatidylserine => CO2 + Dianteisoheptadecanoylphosphatidylethanolamine  (cytosol)

79. 12-methyl-tetra-decanoyl-ACP:[acyl-carrier-protein] transferase (rxn05451_c), EC 2.3.1.0
   CoA + 2 H+ + 12-methyl-tetra-decanoyl-ACP <=> fa4coa + ACP  (cytosol)
   Genes: 47715__SBML_DOTjSBML_DOT__peg_._2279

80. 12-methyl-tridecanoyl-ACP:[acyl-carrier-protein] transferase (rxn05455_c), EC 2.3.1.0
   CoA + 2 H+ + 12-methyl-tridecanoyl-ACP <=> fa1coa + ACP  (cytosol)
   Genes: 47715__SBML_DOTjSBML_DOT__peg_._2279

81. 15-methyl-hexa-decanoyl-ACP:[acyl-carrier-protein] transferase (rxn05454_c), EC 2.3.1.0
   CoA + 2 H+ + 15-methyl-hexa-decanoyl-ACP <=> fa11coa + ACP  (cytosol)
   Genes: 47715__SBML_DOTjSBML_DOT__peg_._2279

82. 3-methylbutanoyl-CoA:[acyl-carrier-protein] transferase (rxn05383_c), EC 2.3.1.0
   Isovaleryl-CoA + ACP <=> CoA + H+ + isovaleryl-ACP  (cytosol)
   Genes: 47715__SBML_DOTjSBML_DOT__peg_._2279

83. 3-methylbutanoyl-ACP:malonyl-[acyl-carrier-protein] C-acyltransferase (decarboxylating) (rxn05384_c), EC 2.3.1.0
   Malonyl-acyl-carrierprotein- + isovaleryl-ACP => CO2 + ACP + 5-methyl-3-oxo-hexanoyl-ACP  (cytosol)
   Genes: 47715__SBML_DOTjSBML_DOT__peg_._2277 and 47715__SBML_DOTjSBML_DOT__peg_._2282

84. 5-methyl-3-oxo-hexanoyl-ACP:NADP+ oxidoreductase (rxn05385_c), EC 1.1.1.0
   NADPH + H+ + 5-methyl-3-oxo-hexanoyl-ACP => NADP + 5-methyl-3-hydroxy-hexanoyl-ACP  (cytosol)

85. 5-methyl-3-hydroxy-hexanoyl-ACP hydro-lyase (rxn05386_c), EC 4.2.1.0
   5-methyl-3-hydroxy-hexanoyl-ACP => H2O + 5-methyl-trans-hex-2-enoyl-ACP  (cytosol)

86. 5-methyl-trans-hex-2-enoyl-ACP:NAD+ oxidoreductase (A-specific) (rxn05439_c), EC 1.3.1.0
   NADH + H+ + 5-methyl-trans-hex-2-enoyl-ACP => NAD + 5-methyl-hexanoyl-ACP  (cytosol)

87. 5-methyl-hexanoyl-ACP:malonyl-[acyl-carrier-protein] C-acyltransferase (decarboxylating) (rxn05388_c), EC 2.3.1.0
   Malonyl-acyl-carrierprotein- + 5-methyl-hexanoyl-ACP => CO2 + ACP + 7-methyl-3-oxo-octanoyl-ACP  (cytosol)
   Genes: 47715__SBML_DOTjSBML_DOT__peg_._2277 and 47715__SBML_DOTjSBML_DOT__peg_._2282

88. 7-methyl-3-oxo-octanoyl-ACP:NADP+ oxidoreductase (rxn05389_c), EC 1.1.1.0
   NADPH + H+ + 7-methyl-3-oxo-octanoyl-ACP => NADP + 7-methyl-3-hydroxy-octanoyl-ACP  (cytosol)

89. 7-methyl-3-hydroxy-octanoyl-ACP hydro-lyase (rxn05390_c), EC 4.2.1.0
   7-methyl-3-hydroxy-octanoyl-ACP => H2O + 7-methyl-trans-oct-2-enoyl-ACP  (cytosol)

90. 7-methyl-trans-oct-2-enoyl-ACP:NAD+ oxidoreductase (A-specific) (rxn05440_c), EC 1.3.1.0
   NADH + H+ + 7-methyl-trans-oct-2-enoyl-ACP => NAD + 7-methyl-octanoyl-ACP  (cytosol)

91. 7-methyl-octanoyl-ACP:malonyl-[acyl-carrier-protein] C-acyltransferase (decarboxylating) (rxn05392_c), EC 2.3.1.0
   Malonyl-acyl-carrierprotein- + 7-methyl-octanoyl-ACP => CO2 + ACP + 9-methyl-3-oxo-decanoyl-ACP  (cytosol)
   Genes: 47715__SBML_DOTjSBML_DOT__peg_._2277 and 47715__SBML_DOTjSBML_DOT__peg_._2282

92. 9-methyl-3-oxo-decanoyl-ACP:NADP+ oxidoreductase (rxn05393_c), EC 1.1.1.0
   NADPH + H+ + 9-methyl-3-oxo-decanoyl-ACP => NADP + 9-methyl-3-hydroxy-decanoyl-ACP  (cytosol)

93. 9-methyl-3-hydroxy-decanoyl-ACP hydro-lyase (rxn05394_c), EC 4.2.1.0
   9-methyl-3-hydroxy-decanoyl-ACP => H2O + 9-methyl-trans-dec-2-enoyl-ACP  (cytosol)

94. 9-methyl-trans-dec-2-enoyl-ACP:NAD+ oxidoreductase (A-specific) (rxn05441_c), EC 1.3.1.0
   NADH + H+ + 9-methyl-trans-dec-2-enoyl-ACP => NAD + 9-methyl-decanoyl-ACP  (cytosol)

95. 9-methyl-decanoyl-ACP:malonyl-[acyl-carrier-protein] C-acyltransferase (decarboxylating) (rxn05396_c), EC 2.3.1.0
   Malonyl-acyl-carrierprotein- + 9-methyl-decanoyl-ACP => CO2 + ACP + 11-methyl-3-oxo-dodecanoyl-ACP  (cytosol)
   Genes: 47715__SBML_DOTjSBML_DOT__peg_._2277 and 47715__SBML_DOTjSBML_DOT__peg_._2282

96. 11-methyl-3-oxo-dodecanoyl-ACP:NADP+ oxidoreductase (rxn05397_c), EC 1.1.1.0
   NADPH + H+ + 11-methyl-3-oxo-dodecanoyl-ACP => NADP + 11-methyl-3-hydroxy-dodecanoyl-ACP  (cytosol)

97. 11-methyl-3-hydroxy-dodecanoyl-ACP hydro-lyase (rxn05398_c), EC 4.2.1.0
   11-methyl-3-hydroxy-dodecanoyl-ACP => H2O + 11-methyl-trans-dodec-2-enoyl-ACP  (cytosol)

98. 11-methyl-trans-dodec-2-enoyl-ACP:NAD+ oxidoreductase (A-specific) (rxn05442_c), EC 1.3.1.0
   NADH + H+ + 11-methyl-trans-dodec-2-enoyl-ACP => NAD + 11-methyl-dodecanoyl-ACP  (cytosol)